Path2Models BMID000000142395: Butirosin and neomycin biosynthesis
Organism: Lactobacillus salivarius (strain CECT 5713)
3 reactions and 2 genes.
The model assigns no subsystems; reactions are grouped by the KEGG pathway of their KEGG reaction, so a group may be only a fragment of its pathway. Arrows are two-way because the pipeline did not curate directions.

- H(+) + beta-D-glucose 6-phosphate(2-) + ADP <-> ATP + D-glucopyranose in the intracellular. ATP:D-glucose 6-phosphotransferase (EC 2.7.1.1, 2.7.1.2), encoded by HN6_00498.
- 2 H(+) + flavin mononucleotide + NADPH <-> FMNH2 + NADP(+) in the intracellular. FMNH2:NADP+ oxidoreductase (EC 1.5.1.-, 1.5.1.29, 1.5.1.38, 1.5.1.39), encoded by HN6_01251.
- 2 H(+) + NADH(2-) + flavin mononucleotide <-> FMNH2 + NAD(+) in the intracellular. FMNH2:NAD+ oxidoreductase (EC 1.5.1.-, 1.5.1.29, 1.5.1.39, 1.5.1.41, 1.5.1.42), encoded by HN6_01251.